Peptidoglycan biosynthesis in Chlamydia trachomatis L2b/UCH-2
Subsystem of Path2Models BMID000000142611, a genome-scale metabolic model of Chlamydia trachomatis L2b/UCH-2. It holds 13 reactions and 15 genes.
The model assigns no subsystems; reactions are grouped by the KEGG pathway of their KEGG reaction, so a group may be only a fragment of its pathway. Arrows are two-way because the pipeline did not curate directions.

reaction | equation | compartment | EC | gene rule | PMID
UDP-N-acetylmuramoyl-L-alanyl-D-glutamyl-meso-2,6-diaminoheptanedioate:D-alanyl-D-alanine ligase(ADP-forming) | H(+) + UDP-N-acetylmuramoyl-L-alanyl-D-glutamyl-6-carboxy-L-lysyl-D-alanyl-D-alanine + ADP + phosphate ⇌ UDP-N-acetylmuramoyl-L-alanyl-D-gamma-glutamyl-meso-2,6-diaminoheptanedioate(4-) + ATP + D-alanyl-D-alanine | intracellular | 6.3.2.10, 6.3.2.15 | L2BUCH2_00804 or MetaCyc_GJU4_805_MONOMER | -
UDP-N-acetylmuramoyl-L-alanyl-D-glutamyl-L-lysine:alanyl-D-alanine ligase (ADP-forming) | H(+) + ADP + UDP-N-acetyl-alpha-D-muramoyl-L-alanyl-gamma-D-glutamyl-L-lysyl-D-alanyl-D-alanine + phosphate ⇌ ATP + D-alanyl-D-alanine + UDP-N-acetylmuramoyl-L-alanyl-D-gamma-glutamyl-L-lysine(3-) | intracellular | 6.3.2.10 | L2BUCH2_00804 | -
D-alanine:D-alanine ligase (ADP-forming) | H(+) + D-alanyl-D-alanine + ADP + phosphate ⇌ 2 D-alanine zwitterion + ATP | intracellular | 6.3.2.4 | MetaCyc_GJU4_811_MONOMER | -
UDP-N-acetylmuramoyl-L-alanyl-D-glutamate:(L)-meso-2,6-diaminoheptanedioate gamma-ligase (ADP-forming) | H(+) + UDP-N-acetylmuramoyl-L-alanyl-D-gamma-glutamyl-meso-2,6-diaminoheptanedioate(4-) + ADP + phosphate ⇌ ATP + meso-2,6-diaminopimelic acid dizwitterion + UDP-N-acetylmuramoyl-L-alanyl-D-glutamate(4-) | intracellular | 6.3.2.13 | L2BUCH2_00274 or MetaCyc_GJU4_283_MONOMER | -
UDP-N-acetylmuramoyl-L-alanine:D-glutamate ligase(ADP-forming) | H(+) + ADP + phosphate + UDP-N-acetylmuramoyl-L-alanyl-D-glutamate(4-) ⇌ UDP-N-acetylmuramoyl-L-alaninate(3-) + ATP + D-glutamate | intracellular | 6.3.2.9 | L2BUCH2_00806 or MetaCyc_GJU4_807_MONOMER | -
UDP-N-acetylmuramate:L-alanine ligase (ADP-forming) | H(+) + UDP-N-acetylmuramoyl-L-alaninate(3-) + ADP + phosphate ⇌ ATP + L-alanine zwitterion + UDP-N-acetyl-alpha-D-muramate | intracellular | 6.3.2.8 | MetaCyc_GJU4_811_MONOMER | -
UDP-N-acetylmuramate:NADP+ oxidoreductase | H(+) + NADH(2-) + UDP-N-acetyl-3-O-(1-carboxylatovinyl)-alpha-D-glucosamine ⇌ UDP-N-acetyl-alpha-D-muramate + NAD(+) | intracellular | 1.1.1.158 | L2BUCH2_00884 | -
UDP-N-acetylmuramate:NADP+ oxidoreductase | H(+) + UDP-N-acetyl-3-O-(1-carboxylatovinyl)-alpha-D-glucosamine + NADPH ⇌ NADP(+) + UDP-N-acetyl-alpha-D-muramate | intracellular | 1.1.1.158 | L2BUCH2_00884 or MetaCyc_GJU4_885_MONOMER | -
UDP-N-acetyl-D-glucosamine:N-acetyl-alpha-D-muramyl(oyl-L-Ala-gamma-D-Glu-L-Lys-D-Ala-D-Ala)-diphosphoundecaprenol 4-beta-N-acetylglucosaminlytransferase | H(+) + undecaprenyldiphosphonato-N-acetyl-(N-acetylglucosaminyl)muramoyl-L-alanyl-gamma-D-glutamyl-L-lysyl-D-alanyl-D-alanine + UDP ⇌ undecaprenyldiphosphonato-N-acetylmuramoyl-L-alanyl-D-gamma-glutamyl-L-lysyl-D-alanyl-D-alanine + UDP-N-acetyl-alpha-D-glucosamine(2-) | intracellular | 2.4.1.227 | L2BUCH2_00809 or MetaCyc_GJU4_810_MONOMER | -
UDPMurAc(oyl-L-Ala-D-gamma-Glu-L-Lys-D-Ala-D-Ala):undecaprenyl-phosphate phospho-N-acetylmuramoyl-pentapeptide-transferase | undecaprenyldiphosphonato-N-acetylmuramoyl-L-alanyl-D-gamma-glutamyl-L-lysyl-D-alanyl-D-alanine + UMP(2-) ⇌ UDP-N-acetyl-alpha-D-muramoyl-L-alanyl-gamma-D-glutamyl-L-lysyl-D-alanyl-D-alanine + ditrans,octacis-undecaprenyl phosphate | intracellular | 2.7.8.13 | L2BUCH2_00805 | -
UDP-N-acetylmuramoyl-L-alanyl-gamma-D-glutamyl-meso-2,6-diaminopimeloyl-D-alanyl-D-alanine:undecaprenyl-phosphate phospho-N-acetylmuramoyl-pentapeptide-transferase | UDP-N-acetylmuramoyl-L-alanyl-D-glutamyl-6-carboxy-L-lysyl-D-alanyl-D-alanine + ditrans,octacis-undecaprenyl phosphate ⇌ N-acetylmuramoyl-L-alanyl-D-glutamyl-meso-2,6-diaminopimelyl-D-alanyl-D-alanine-diphosphoundecaprenol + UMP(2-) | intracellular | 2.7.8.13 | L2BUCH2_00805 or MetaCyc_GJU4_806_MONOMER | -
UDP-N-acetyl-D-glucosamine:undecaprenyl-diphospho-N-acetylmuramoyl-L-alanyl-gamma-D-glutamyl-meso-2,6-diaminopimeloyl-D-alanyl-D-alanine 4-beta-N-acetylglucosaminlytransferase | H(+) + N-acetylmuramoyl-L-alanyl-D-glutamyl-meso-2,6-diaminopimelyl-D-alanyl-D-alanine-diphosphoundecaprenyl-N-acetylglucosamine + UDP ⇌ N-acetylmuramoyl-L-alanyl-D-glutamyl-meso-2,6-diaminopimelyl-D-alanyl-D-alanine-diphosphoundecaprenol + UDP-N-acetyl-alpha-D-glucosamine(2-) | intracellular | 2.4.1.227 | L2BUCH2_00809 or MetaCyc_GJU4_810_MONOMER | -
Phosphoenolpyruvate:UDP-N-acetyl-D-glucosamine 1-carboxyvinyl-transferase | UDP-N-acetyl-alpha-D-glucosamine(2-) + phosphoenolpyruvate ⇌ UDP-N-acetyl-3-O-(1-carboxylatovinyl)-alpha-D-glucosamine + phosphate | intracellular | 2.5.1.7 | L2BUCH2_00474 or MetaCyc_GJU4_482_MONOMER | -

Genes: L2BUCH2_00804, MetaCyc_GJU4_805_MONOMER, L2BUCH2_00274, MetaCyc_GJU4_283_MONOMER, L2BUCH2_00474, MetaCyc_GJU4_482_MONOMER, L2BUCH2_00884, MetaCyc_GJU4_885_MONOMER, L2BUCH2_00809, MetaCyc_GJU4_810_MONOMER, L2BUCH2_00805, L2BUCH2_00806, MetaCyc_GJU4_807_MONOMER, MetaCyc_GJU4_806_MONOMER, MetaCyc_GJU4_811_MONOMER